iMM904 (hongzhonglu/Unified_Yeast_GEMs_Database): Histidine Metabolism
Organism: Saccharomyces cerevisiae S288C
14 reactions and 16 genes.

- Allantoin + H2O <-> Allantoate + H in the cytosol. allantoinase reversible reaction (EC 3.5.2.5), encoded by DAL1.
- Allantoate + H2O <-> Ureidoglycolate + Urea in the cytosol. Allantoate amidinohydrolase reversible (EC 3.5.3.4), encoded by DAL2.
- 2 H + H2O + Ureidoglycolate <-> CO2 + Glyoxylate + 2 Ammonium in the cytosol. Ureidoglycolate hydrolase (EC 3.5.3.19), encoded by DAL3.
- ATP + alpha D Ribose 5 phosphate <-> AMP + H + 5 Phospho alpha D ribose 1 diphosphate in the cytosol. phosphoribosylpyrophosphate synthetase (EC 2.7.6.1), encoded by PRS2 or PRS5 or PRS4 or PRS3 or PRS1.
- ATP + 5 Phospho alpha D ribose 1 diphosphate -> Diphosphate + 1 5 Phosphoribosyl ATP in the cytosol. ATP phosphoribosyltransferase (EC 2.4.2.17), encoded by HIS1.
- H2O + 1 5 Phosphoribosyl ATP -> H + Diphosphate + 1 5 Phosphoribosyl AMP in the cytosol. phosphoribosyl ATP pyrophosphatase (EC 3.6.1.31), encoded by HIS4.
- H2O + 1 5 Phosphoribosyl AMP -> 1 5 Phosphoribosyl 5 5 phosphoribosylamino methylideneaminoimidazole 4 carboxamide in the cytosol. phosphoribosyl AMP cyclohydrolase (EC 3.5.4.19), encoded by HIS4.
- 1 5 Phosphoribosyl 5 5 phosphoribosylamino methylideneaminoimidazole 4 carboxamide -> 5 5 phospho 1 deoxyribulos 1 ylamino methylideneamino 1 5 phosphoribosyl imidazole 4 carboxamide in the cytosol. 1 5 phosphoribosyl 5 5 phosphoribosylamino methylideneamino imidazole 4 carboxamide isomerase irreversible (EC 5.3.1.16), encoded by HIS6.
- L Glutamine + 5 5 phospho 1 deoxyribulos 1 ylamino methylideneamino 1 5 phosphoribosyl imidazole 4 carboxamide -> 5 Amino 1 5 Phospho D ribosyl imidazole 4 carboxamide + D erythro 1 Imidazol 4 yl glycerol 3 phosphate + L Glutamate + H in the cytosol. Imidazole glycerol 3 phosphate synthase (EC 2.4.2.-, 4.1.3.-, 4.3.2.), encoded by HIS7.
- D erythro 1 Imidazol 4 yl glycerol 3 phosphate -> H2O + 3 Imidazol 4 yl 2 oxopropyl phosphate in the cytosol. imidazoleglycerol phosphate dehydratase (EC 4.2.1.19), encoded by HIS3.
- L Glutamate + 3 Imidazol 4 yl 2 oxopropyl phosphate -> 2 Oxoglutarate + L Histidinol phosphate in the cytosol. histidinol phosphate transaminase (EC 2.6.1.9), encoded by HIS5.
- H2O + L Histidinol phosphate -> L Histidinol + Phosphate in the cytosol. histidinol phosphatase (EC 3.1.3.15), encoded by HIS2.
- H2O + L Histidinol + 2 NAD+ -> 3 H + L Histidine + 2 Nicotinamide adenine dinucleotide reduced in the cytosol. histidinol dehydrogenase (EC 1.1.1.23), encoded by HIS4.
- S Adenosyl L methionine + L Histidine -> N pai Methyl L histidine + S Adenosyl L homocysteine + H in the cytosol. hnRNP arginine N methyltransferase (EC 2.1.1.-), encoded by HMT1.

Genes: DAL2, DAL1, HMT1, HIS1, HIS4, HIS2, HIS5, HIS7, HIS3, HIS6, PRS2, PRS5, PRS4, PRS3, PRS1, DAL3